# Sulfur relay system - Leptospira interrogans serovar Lai 56601
KEGG pathway lil04122
Organism: Leptospira interrogans serovar Lai 56601 (Prokaryotes > Bacteria > Spirochaetota > Leptospira)
The steps and any description are KEGG's general ones. This genome's genes are matched to them by orthology.
Class: Genetic Information Processing > Folding, sorting and degradation

## Interactions and regulation (reference wiring, genes placed by orthology)
* Key: -> activation, -| inhibition, => induced expression, =| repressed expression, --- binding, -+- dissociation, ..> indirect effect, -/- lost interaction, ... state change.
* nifS -> sseA

## Genes
* nifS (LA_2269): cysteine desulfhydrase [K04487; EC 2.8.1.7]
* sseA (LA_2947): thiosulfate sulfurtransferase [K01011; EC 2.8.1.1, 2.8.1.2]
* trmU (LA_1487): tRNA (5-methylaminomethyl-2-thiouridylate)-methyltransferase [K00566; EC 2.8.1.13]
